community_bif_fab (SophiaSantos/DesignOptimizationMicrobialCommunities): Reactions with no subsystem (part 1 of 7)
Organism: an organism or community that the file does not name
1070 reactions.

1. LPLIPAL2ATG141 (iBif452)
   Phosphatidylglycerol (ditetradec-7-enoyl, n-C14:1)_C34H62O10P1 (iBif452) + 2-Acyl-sn-glycero-3-phosphoglycerol (n-C14:1)_C20H38O9P1 (iBif452) => acyl phosphatidylglycerol (n-C14:1)_C48H86O11P (iBif452) + Glycerophosphoglycerol_C6H15O8P (iBif452)  (cytosol (iBif452))

2. LPLIPAL2ATG140 (iBif452)
   2-Acyl-sn-glycero-3-phosphoglycerol (n-C14:0)_C20H40O9P1 (iBif452) + Phosphatidylglycerol (ditetradecanoyl, n-C14:0)_C34H66O10P1 (iBif452) => acyl phosphatidylglycerol (n-C14:0)_C48H92O11P (iBif452) + Glycerophosphoglycerol_C6H15O8P (iBif452)  (cytosol (iBif452))

3. LPLIPAL2ATG161 (iBif452)
   2-Acyl-sn-glycero-3-phosphoglycerol (n-C16:1)_C22H42O9P1 (iBif452) + Phosphatidylglycerol (dihexadec-9-enoyl, n-C16:1)_C38H70O10P1 (iBif452) => Glycerophosphoglycerol_C6H15O8P (iBif452) + acyl phosphatidylglycerol (n-C16:1)_C54H98O11P (iBif452)  (cytosol (iBif452))

4. LPLIPAL2ATG160 (iBif452)
   Phosphatidylglycerol (dihexadecanoyl, n-C16:0)_C38H74O10P1 (iBif452) + 2-Acyl-sn-glycero-3-phosphoglycerol (n-C16:0)_C22H44O9P1 (iBif452) => acyl phosphatidylglycerol (n-C16:0)_C54H104O11P (iBif452) + Glycerophosphoglycerol_C6H15O8P (iBif452)  (cytosol (iBif452))

5. ARBTNR3 (iBif452)
   2 Aerobactin_C22H36N4O13 (iBif452) + Reduced riboflavin_C17H22N4O6 (iBif452) => Riboflavin_C17H20N4O6 (iBif452) + 2 aerobactin minus Fe3_C22H33N4O13 (iBif452) + 2 H+_ (iBif452) + 2 Fe2+_Fe (iBif452)  (cytosol (iBif452))

6. NADK (iBif452)
   NAD+_C21H27N7O14P2 (iBif452) + ATP_C10H16N5O13P3 (iBif452) <=> NADP+_C21H28N7O17P3 (iBif452) + H+_ (iBif452) + ADP_C10H15N5O10P2 (iBif452)  (cytosol (iBif452))

7. ASPK (iBif452)
   L-Aspartate_C4H7NO4 (iBif452) + ATP_C10H16N5O13P3 (iBif452) <=> 4-Phospho-L-aspartate_C4H8NO7P (iBif452) + ADP_C10H15N5O10P2 (iBif452)  (cytosol (iBif452))

8. ASAD (iBif452)
   NADP+_C21H28N7O17P3 (iBif452) + L-Aspartate 4-semialdehyde_C4H7NO3 (iBif452) + Phosphate_H3O4P (iBif452) <=> 4-Phospho-L-aspartate_C4H8NO7P (iBif452) + H+_ (iBif452) + NADPH_C21H30N7O17P3 (iBif452)  (cytosol (iBif452))

9. PTPATi (iBif452)
   Pantetheine 4'-phosphate_C11H23N2O7PS (iBif452) + H+_ (iBif452) + ATP_C10H16N5O13P3 (iBif452) => Dephospho-CoA_C21H35N7O13P2S (iBif452) + Diphosphate_H4O7P2 (iBif452)  (cytosol (iBif452))

10. DPCOAK (iBif452)
   Dephospho-CoA_C21H35N7O13P2S (iBif452) + ATP_C10H16N5O13P3 (iBif452) => H+_ (iBif452) + Coenzyme A_C21H36N7O16P3S (iBif452) + ADP_C10H15N5O10P2 (iBif452)  (cytosol (iBif452))

11. DADK (iBif452)
   ATP_C10H16N5O13P3 (iBif452) + dAMP_C10H14N5O6P (iBif452) <=> dADP_C10H15N5O9P2 (iBif452) + ADP_C10H15N5O10P2 (iBif452)  (cytosol (iBif452))

12. PRASCS (iBif452)
   L-Aspartate_C4H7NO4 (iBif452) + ATP_C10H16N5O13P3 (iBif452) + 5-amino-1-(5-phospho-D-ribosyl)imidazole-4-carboxylate_C9H14N3O9P (iBif452) <=> H+_ (iBif452) + Phosphate_H3O4P (iBif452) + (S)-2-[5-Amino-1-(5-phospho-D-ribosyl)imidazole-4-carboxamido]succinate_C13H19N4O12P (iBif452) + ADP_C10H15N5O10P2 (iBif452)  (cytosol (iBif452))

13. ADSL2r (iBif452)
   (S)-2-[5-Amino-1-(5-phospho-D-ribosyl)imidazole-4-carboxamido]succinate_C13H19N4O12P (iBif452) <=> Fumarate_C4H4O4 (iBif452) + 5-Amino-1-(5-Phospho-D-ribosyl)imidazole-4-carboxamide_C9H15N4O8P (iBif452)  (cytosol (iBif452))

14. AICART (iBif452)
   5-Amino-1-(5-Phospho-D-ribosyl)imidazole-4-carboxamide_C9H15N4O8P (iBif452) + 10-Formyltetrahydrofolate_C20H23N7O7 (iBif452) <=> 5,6,7,8-Tetrahydrofolate_C19H23N7O6 (iBif452) + 5-Formamido-1-(5-phospho-D-ribosyl)imidazole-4-carboxamide_C10H15N4O9P (iBif452)  (cytosol (iBif452))

15. IMPC (iBif452)
   H2O_H2O (iBif452) + IMP_C10H13N4O8P (iBif452) <=> 5-Formamido-1-(5-phospho-D-ribosyl)imidazole-4-carboxamide_C10H15N4O9P (iBif452)  (cytosol (iBif452))

16. GARFT (iBif452)
   10-Formyltetrahydrofolate_C20H23N7O7 (iBif452) + N1-(5-Phospho-D-ribosyl)glycinamide_C7H15N2O8P (iBif452) <=> N2-Formyl-N1-(5-phospho-D-ribosyl)glycinamide_C8H15N2O9P (iBif452) + H+_ (iBif452) + 5,6,7,8-Tetrahydrofolate_C19H23N7O6 (iBif452)  (cytosol (iBif452))

17. PRFGS (iBif452)
   N2-Formyl-N1-(5-phospho-D-ribosyl)glycinamide_C8H15N2O9P (iBif452) + H2O_H2O (iBif452) + ATP_C10H16N5O13P3 (iBif452) + L-Glutamine_C5H10N2O3 (iBif452) => H+_ (iBif452) + L-Glutamate_C5H9NO4 (iBif452) + 2-(Formamido)-N1-(5-phospho-D-ribosyl)acetamidine_C8H16N3O8P (iBif452) + Phosphate_H3O4P (iBif452) + ADP_C10H15N5O10P2 (iBif452)  (cytosol (iBif452))

18. ADK1 (iBif452)
   AMP_C10H14N5O7P (iBif452) + ATP_C10H16N5O13P3 (iBif452) <=> 2 ADP_C10H15N5O10P2 (iBif452)  (cytosol (iBif452))

19. PPAKr (iBif452)
   Propanoyl phosphate_C3H7O5P (iBif452) + ADP_C10H15N5O10P2 (iBif452) <=> Propionate (n-C3:0)_C3H5O2 (iBif452) + ATP_C10H16N5O13P3 (iBif452)  (cytosol (iBif452))

20. UAAGDS (iBif452)
   ATP_C10H16N5O13P3 (iBif452) + UDP-N-acetylmuramoyl-L-alanyl-D-glutamate_C28H43N5O23P2 (iBif452) + meso-2,6-Diaminoheptanedioate_C7H14N2O4 (iBif452) => H+_ (iBif452) + Phosphate_H3O4P (iBif452) + ADP_C10H15N5O10P2 (iBif452) + UDP-N-acetylmuramoyl-L-alanyl-D-gamma-glutamyl-meso-2,6-diaminopimelate_C35H55N7O26P2 (iBif452)  (cytosol (iBif452))

21. RHEA 10491 (iBif452)
   5-Formyltetrahydrofolate_C20H23N7O7 (iBif452) + ATP_C10H16N5O13P3 (iBif452) <=> 5,10-Methenyltetrahydrofolate_C20H21N7O6 (iBif452) + Phosphate_H3O4P (iBif452) + ADP_C10H15N5O10P2 (iBif452)  (cytosol (iBif452))

22. ADK3 (iBif452)
   AMP_C10H14N5O7P (iBif452) + GTP_C10H16N5O14P3 (iBif452) <=> GDP_C10H15N5O11P2 (iBif452) + ADP_C10H15N5O10P2 (iBif452)  (cytosol (iBif452))

23. ADK4 (iBif452)
   AMP_C10H14N5O7P (iBif452) + ITP_C10H15N4O14P3 (iBif452) <=> IDP_C10H14N4O11P2 (iBif452) + ADP_C10H15N5O10P2 (iBif452)  (cytosol (iBif452))

24. PYK (iBif452)
   H+_ (iBif452) + Phosphoenolpyruvate_C3H5O6P (iBif452) + ADP_C10H15N5O10P2 (iBif452) => Pyruvate_C3H4O3 (iBif452) + ATP_C10H16N5O13P3 (iBif452)  (cytosol (iBif452))

25. METTRS (iBif452)
   ATP_C10H16N5O13P3 (iBif452) + tRNA(Met)_R (iBif452) + L-Methionine_C5H11NO2S (iBif452) => AMP_C10H14N5O7P (iBif452) + Diphosphate_H4O7P2 (iBif452) + L-Methionyl-tRNA (Met)_C5H10NOSR (iBif452)  (cytosol (iBif452))

26. PRPPS (iBif452)
   alpha-D-Ribose 5-phosphate_C5H11O8P (iBif452) + ATP_C10H16N5O13P3 (iBif452) <=> AMP_C10H14N5O7P (iBif452) + H+_ (iBif452) + 5-Phospho-alpha-D-ribose 1-diphosphate_C5H13O14P3 (iBif452)  (cytosol (iBif452))

27. ADSL1r (iBif452)
   N6-(1,2-Dicarboxyethyl)-AMP_C14H18N5O11P (iBif452) <=> Fumarate_C4H4O4 (iBif452) + AMP_C10H14N5O7P (iBif452)  (cytosol (iBif452))

28. SUCD1 (iBif452)
   NAD+_C21H27N7O14P2 (iBif452) + Succinate_C4H6O4 (iBif452) <=> Fumarate_C4H4O4 (iBif452) + H+_ (iBif452) + NADH_C21H29N7O14P2 (iBif452)  (cytosol (iBif452))

29. DHORD8 (iBif452)
   Fumarate_C4H4O4 (iBif452) + (S)-Dihydroorotate_C5H6N2O4 (iBif452) => Orotate_C5H4N2O4 (iBif452) + Succinate_C4H6O4 (iBif452)  (cytosol (iBif452))

30. ORPT (iBif452)
   Orotidine 5-phosphate_C10H13N2O11P (iBif452) + Diphosphate_H4O7P2 (iBif452) <=> Orotate_C5H4N2O4 (iBif452) + 5-Phospho-alpha-D-ribose 1-diphosphate_C5H13O14P3 (iBif452)  (cytosol (iBif452))

31. GLUPRT (iBif452)
   H2O_H2O (iBif452) + L-Glutamine_C5H10N2O3 (iBif452) + 5-Phospho-alpha-D-ribose 1-diphosphate_C5H13O14P3 (iBif452) => L-Glutamate_C5H9NO4 (iBif452) + Diphosphate_H4O7P2 (iBif452) + 5-Phospho-beta-D-ribosylamine_C5H12NO7P (iBif452)  (cytosol (iBif452))

32. PPA (iBif452)
   H2O_H2O (iBif452) + Diphosphate_H4O7P2 (iBif452) => H+_ (iBif452) + 2 Phosphate_H3O4P (iBif452)  (cytosol (iBif452))

33. EAR181y (iBif452)
   H+_ (iBif452) + NADPH_C21H30N7O17P3 (iBif452) + trans-3-cis-11-vacceoyl-[acyl-carrier protein]_C29H51N2O8PRS (iBif452) => NADP+_C21H28N7O17P3 (iBif452) + cis-octadec-11-enoyl-[acyl-carrier protein] (n-C18:1)_C29H53N2O8PRS (iBif452)  (cytosol (iBif452))

34. AGPAT181 (iBif452)
   1-octadec-11-enoyl-sn-glycerol 3-phosphate_C21H39O7P1 (iBif452) + cis-octadec-11-enoyl-[acyl-carrier protein] (n-C18:1)_C29H53N2O8PRS (iBif452) => 1,2-dioctadec-11-enoyl-sn-glycerol 3-phosphate_C39H71O8P1 (iBif452) + acyl carrier protein_C11H21N2O7PRS (iBif452)  (cytosol (iBif452))

35. ACOATA (iBif452)
   acyl carrier protein_C11H21N2O7PRS (iBif452) + Acetyl-CoA_C23H38N7O17P3S (iBif452) <=> Coenzyme A_C21H36N7O16P3S (iBif452) + Acetyl-ACP_C13H23N2O8PRS (iBif452)  (cytosol (iBif452))

36. ACALD (iBif452)
   Acetaldehyde_C2H4O (iBif452) + NAD+_C21H27N7O14P2 (iBif452) + Coenzyme A_C21H36N7O16P3S (iBif452) <=> H+_ (iBif452) + NADH_C21H29N7O14P2 (iBif452) + Acetyl-CoA_C23H38N7O17P3S (iBif452)  (cytosol (iBif452))

37. PTAr (iBif452)
   Phosphate_H3O4P (iBif452) + Acetyl-CoA_C23H38N7O17P3S (iBif452) <=> Coenzyme A_C21H36N7O16P3S (iBif452) + Acetyl phosphate_C2H5O5P (iBif452)  (cytosol (iBif452))

38. ACKr (iBif452)
   Acetate_C2H4O2 (iBif452) + ATP_C10H16N5O13P3 (iBif452) <=> ADP_C10H15N5O10P2 (iBif452) + Acetyl phosphate_C2H5O5P (iBif452)  (cytosol (iBif452))

39. RHEA 14516 (iBif452)
   L-aspartyl-tRNAAsn_C14H22NO13PR (iBif452) + H2O_H2O (iBif452) + ATP_C10H16N5O13P3 (iBif452) + L-Glutamine_C5H10N2O3 (iBif452) <=> 2 H+_ (iBif452) + L-Glutamate_C5H9NO4 (iBif452) + Asn-tRNAAsn_C14H23N2O12PR (iBif452) + Phosphate_H3O4P (iBif452) + ADP_C10H15N5O10P2 (iBif452)  (cytosol (iBif452))

40. CYTK1 (iBif452)
   ATP_C10H16N5O13P3 (iBif452) + CMP_C9H14N3O8P (iBif452) <=> ADP_C10H15N5O10P2 (iBif452) + CDP_C9H15N3O11P2 (iBif452)  (cytosol (iBif452))

41. DTMPK (iBif452)
   ATP_C10H16N5O13P3 (iBif452) + dTMP_C10H15N2O8P (iBif452) <=> dTDP_C10H16N2O11P2 (iBif452) + ADP_C10H15N5O10P2 (iBif452)  (cytosol (iBif452))

42. SUCOAS (iBif452)
   Coenzyme A_C21H36N7O16P3S (iBif452) + ATP_C10H16N5O13P3 (iBif452) + Succinate_C4H6O4 (iBif452) <=> Succinyl-CoA_C25H40N7O19P3S (iBif452) + Phosphate_H3O4P (iBif452) + ADP_C10H15N5O10P2 (iBif452)  (cytosol (iBif452))

43. CYTK2 (iBif452)
   ATP_C10H16N5O13P3 (iBif452) + dCMP_C9H14N3O7P (iBif452) <=> dCDP_C9H15N3O10P2 (iBif452) + ADP_C10H15N5O10P2 (iBif452)  (cytosol (iBif452))

44. DGK1 (iBif452)
   dGMP_C10H14N5O7P (iBif452) + ATP_C10H16N5O13P3 (iBif452) <=> dGDP_C10H15N5O10P2 (iBif452) + ADP_C10H15N5O10P2 (iBif452)  (cytosol (iBif452))

45. NDPK4 (iBif452)
   dTDP_C10H16N2O11P2 (iBif452) + ATP_C10H16N5O13P3 (iBif452) <=> dTTP_C10H17N2O14P3 (iBif452) + ADP_C10H15N5O10P2 (iBif452)  (cytosol (iBif452))

46. NDPK3 (iBif452)
   ATP_C10H16N5O13P3 (iBif452) + CDP_C9H15N3O11P2 (iBif452) <=> CTP_C9H16N3O14P3 (iBif452) + ADP_C10H15N5O10P2 (iBif452)  (cytosol (iBif452))

47. PRAGSr (iBif452)
   ATP_C10H16N5O13P3 (iBif452) + 5-Phospho-beta-D-ribosylamine_C5H12NO7P (iBif452) + Glycine_C2H5NO2 (iBif452) <=> H+_ (iBif452) + Phosphate_H3O4P (iBif452) + ADP_C10H15N5O10P2 (iBif452) + N1-(5-Phospho-D-ribosyl)glycinamide_C7H15N2O8P (iBif452)  (cytosol (iBif452))

48. PPKr (iBif452)
   ATP_C10H16N5O13P3 (iBif452) + Phosphate_H3O4P (iBif452) <=> Diphosphate_H4O7P2 (iBif452) + ADP_C10H15N5O10P2 (iBif452)  (cytosol (iBif452))

49. GALKr (iBif452)
   D-Galactose_C6H12O6 (iBif452) + ATP_C10H16N5O13P3 (iBif452) <=> H+_ (iBif452) + alpha-D-Galactose 1-phosphate_C6H13O9P (iBif452) + ADP_C10H15N5O10P2 (iBif452)  (cytosol (iBif452))

50. FTHFL (iBif452)
   Formate_CH2O2 (iBif452) + 5,6,7,8-Tetrahydrofolate_C19H23N7O6 (iBif452) + ATP_C10H16N5O13P3 (iBif452) <=> 10-Formyltetrahydrofolate_C20H23N7O7 (iBif452) + Phosphate_H3O4P (iBif452) + ADP_C10H15N5O10P2 (iBif452)  (cytosol (iBif452))

51. MTHFC (iBif452)
   10-Formyltetrahydrofolate_C20H23N7O7 (iBif452) + H+_ (iBif452) <=> H2O_H2O (iBif452) + 5,10-Methenyltetrahydrofolate_C20H21N7O6 (iBif452)  (cytosol (iBif452))

52. PRAMPC (iBif452)
   1-(5-Phosphoribosyl)-AMP_C15H23N5O14P2 (iBif452) + H2O_H2O (iBif452) => 1-(5-Phosphoribosyl)-5-[(5-phosphoribosylamino)methylideneamino]imidazole-4-carboxamide_C15H25N5O15P2 (iBif452)  (cytosol (iBif452))

53. PRMICI (iBif452)
   1-(5-Phosphoribosyl)-5-[(5-phosphoribosylamino)methylideneamino]imidazole-4-carboxamide_C15H25N5O15P2 (iBif452) <=> 5-[(5-phospho-1-deoxyribulos-1-ylamino)methylideneamino]-1-(5-phosphoribosyl)imidazole-4-carboxamide_C15H25N5O15P2 (iBif452)  (cytosol (iBif452))

54. IG3PS (iBif452)
   L-Glutamine_C5H10N2O3 (iBif452) + 5-[(5-phospho-1-deoxyribulos-1-ylamino)methylideneamino]-1-(5-phosphoribosyl)imidazole-4-carboxamide_C15H25N5O15P2 (iBif452) => 5-Amino-1-(5-Phospho-D-ribosyl)imidazole-4-carboxamide_C9H15N4O8P (iBif452) + H+_ (iBif452) + L-Glutamate_C5H9NO4 (iBif452) + D-erythro-1-(Imidazol-4-yl)glycerol 3-phosphate_C6H11N2O6P (iBif452)  (cytosol (iBif452))

55. IGPDH (iBif452)
   D-erythro-1-(Imidazol-4-yl)glycerol 3-phosphate_C6H11N2O6P (iBif452) => H2O_H2O (iBif452) + 3-(Imidazol-4-yl)-2-oxopropyl phosphate_C6H9N2O5P (iBif452)  (cytosol (iBif452))

56. CYSTL (iBif452)
   L-Cystathionine_C7H14N2O4S (iBif452) + H2O_H2O (iBif452) => Pyruvate_C3H4O3 (iBif452) + Ammonium_H3N (iBif452) + L-Homocysteine_C4H9NO2S (iBif452)  (cytosol (iBif452)) Closed in the default model.

57. METS (iBif452)
   L-Homocysteine_C4H9NO2S (iBif452) + 5-Methyltetrahydrofolate_C20H25N7O6 (iBif452) => H+_ (iBif452) + 5,6,7,8-Tetrahydrofolate_C19H23N7O6 (iBif452) + L-Methionine_C5H11NO2S (iBif452)  (cytosol (iBif452))

58. EAR181x (iBif452)
   H+_ (iBif452) + NADH_C21H29N7O14P2 (iBif452) + trans-3-cis-11-vacceoyl-[acyl-carrier protein]_C29H51N2O8PRS (iBif452) => NAD+_C21H27N7O14P2 (iBif452) + cis-octadec-11-enoyl-[acyl-carrier protein] (n-C18:1)_C29H53N2O8PRS (iBif452)  (cytosol (iBif452))

59. IMPD (iBif452)
   H2O_H2O (iBif452) + NAD+_C21H27N7O14P2 (iBif452) + IMP_C10H13N4O8P (iBif452) => H+_ (iBif452) + Xanthosine 5-phosphate_C10H13N4O9P (iBif452) + NADH_C21H29N7O14P2 (iBif452)  (cytosol (iBif452))

60. DXPS (iBif452)
   H+_ (iBif452) + Pyruvate_C3H4O3 (iBif452) + Glyceraldehyde 3-phosphate_C3H7O6P (iBif452) => CO2_CO2 (iBif452) + 1-deoxy-D-xylulose 5-phosphate_C5H11O7P (iBif452)  (cytosol (iBif452))

61. PPC (iBif452)
   H2O_H2O (iBif452) + Phosphoenolpyruvate_C3H5O6P (iBif452) + CO2_CO2 (iBif452) => H+_ (iBif452) + Oxaloacetate_C4H4O5 (iBif452) + Phosphate_H3O4P (iBif452)  (cytosol (iBif452))

62. G1PTT (iBif452)
   H+_ (iBif452) + D-Glucose 1-phosphate_C6H13O9P (iBif452) + dTTP_C10H17N2O14P3 (iBif452) => Diphosphate_H4O7P2 (iBif452) + dTDPglucose_C16H26N2O16P2 (iBif452)  (cytosol (iBif452))

63. TDPGDH (iBif452)
   dTDPglucose_C16H26N2O16P2 (iBif452) => H2O_H2O (iBif452) + dTDP-4-dehydro-6-deoxy-D-glucose_C16H22N2O15P2 (iBif452)  (cytosol (iBif452))

64. TDPDRE (iBif452)
   dTDP-4-dehydro-6-deoxy-D-glucose_C16H22N2O15P2 (iBif452) => dTDP-4-dehydro-6-deoxy-L-mannose_C16H24N2O15P2 (iBif452)  (cytosol (iBif452))

65. TDPDRR (iBif452)
   H+_ (iBif452) + NADPH_C21H30N7O17P3 (iBif452) + dTDP-4-dehydro-6-deoxy-L-mannose_C16H24N2O15P2 (iBif452) => NADP+_C21H28N7O17P3 (iBif452) + dTDP-L-rhamnose_C16H26N2O15P2 (iBif452)  (cytosol (iBif452))

66. CPSS LPL2 (iBif452)
   4 H2O_H2O (iBif452) + UDPglucose_C15H24N2O17P2 (iBif452) + UDPgalactose_C15H24N2O17P2 (iBif452) + 2 dTDP-L-rhamnose_C16H26N2O15P2 (iBif452) <=> 2 dTDP_C10H16N2O11P2 (iBif452) + 5 H+_ (iBif452) + UMP_C9H13N2O9P (iBif452) + capsular polysaccharide linkage unit, LPL specific_C30H59O32P1 (iBif452) + UDP_C9H14N2O12P2 (iBif452)  (cytosol (iBif452))

67. OMPDC (iBif452)
   Orotidine 5-phosphate_C10H13N2O11P (iBif452) + H+_ (iBif452) => UMP_C9H13N2O9P (iBif452) + CO2_CO2 (iBif452)  (cytosol (iBif452))

68. ICDHyr (iBif452)
   Isocitrate_C6H8O7 (iBif452) + NADP+_C21H28N7O17P3 (iBif452) <=> NADPH_C21H30N7O17P3 (iBif452) + 2-Oxoglutarate_C5H6O5 (iBif452) + CO2_CO2 (iBif452)  (cytosol (iBif452))

69. SDPTA (iBif452)
   2-Oxoglutarate_C5H6O5 (iBif452) + N-Succinyl-LL-2,6-diaminoheptanedioate_C11H18N2O7 (iBif452) <=> N-Succinyl-2-L-amino-6-oxoheptanedioate_C11H15NO8 (iBif452) + L-Glutamate_C5H9NO4 (iBif452)  (cytosol (iBif452))

70. GLUCYS (iBif452)
   L-Glutamate_C5H9NO4 (iBif452) + ATP_C10H16N5O13P3 (iBif452) + L-Cysteine_C3H7NO2S (iBif452) => H+_ (iBif452) + gamma-L-Glutamyl-L-cysteine_C8H13N2O5S (iBif452) + Phosphate_H3O4P (iBif452) + ADP_C10H15N5O10P2 (iBif452)  (cytosol (iBif452))

71. GK1 (iBif452)
   GMP_C10H14N5O8P (iBif452) + ATP_C10H16N5O13P3 (iBif452) <=> GDP_C10H15N5O11P2 (iBif452) + ADP_C10H15N5O10P2 (iBif452)  (cytosol (iBif452))

72. ALAALAr (iBif452)
   ATP_C10H16N5O13P3 (iBif452) + 2 D-Alanine_C3H7NO2 (iBif452) <=> H+_ (iBif452) + D-Alanyl-D-alanine_C6H12N2O3 (iBif452) + Phosphate_H3O4P (iBif452) + ADP_C10H15N5O10P2 (iBif452)  (cytosol (iBif452))

73. UMPK (iBif452)
   ATP_C10H16N5O13P3 (iBif452) + UMP_C9H13N2O9P (iBif452) <=> ADP_C10H15N5O10P2 (iBif452) + UDP_C9H14N2O12P2 (iBif452)  (cytosol (iBif452))

74. URIDK2r (iBif452)
   ATP_C10H16N5O13P3 (iBif452) + dUMP_C9H13N2O8P (iBif452) <=> ADP_C10H15N5O10P2 (iBif452) + dUDP_C9H14N2O11P2 (iBif452)  (cytosol (iBif452))

75. PGK (iBif452)
   3-Phospho-D-glycerate_C3H7O7P (iBif452) + ATP_C10H16N5O13P3 (iBif452) <=> 3-Phospho-D-glyceroyl phosphate_C3H8O10P2 (iBif452) + ADP_C10H15N5O10P2 (iBif452)  (cytosol (iBif452))

76. GAPD (iBif452)
   NAD+_C21H27N7O14P2 (iBif452) + Glyceraldehyde 3-phosphate_C3H7O6P (iBif452) + Phosphate_H3O4P (iBif452) <=> H+_ (iBif452) + NADH_C21H29N7O14P2 (iBif452) + 3-Phospho-D-glyceroyl phosphate_C3H8O10P2 (iBif452)  (cytosol (iBif452))

77. EAR160x (iBif452)
   trans-Hexadec-2-enoyl-[acyl-carrier protein]_C27H49N2O8PRS (iBif452) + H+_ (iBif452) + NADH_C21H29N7O14P2 (iBif452) => NAD+_C21H27N7O14P2 (iBif452) + Palmitoyl-ACP (n-C16:0ACP)_C27H51N2O8PRS (iBif452)  (cytosol (iBif452))

78. NADTRHD1 (iBif452)
   NAD+_C21H27N7O14P2 (iBif452) + NADPH_C21H30N7O17P3 (iBif452) => NADP+_C21H28N7O17P3 (iBif452) + NADH_C21H29N7O14P2 (iBif452)  (cytosol (iBif452))

79. IPDPS (iBif452)
   H+_ (iBif452) + NADH_C21H29N7O14P2 (iBif452) + 1-hydroxy-2-methyl-2-(E)-butenyl 4-diphosphate_C5H12O8P2 (iBif452) => H2O_H2O (iBif452) + NAD+_C21H27N7O14P2 (iBif452) + Isopentenyl diphosphate_C5H12O7P2 (iBif452)  (cytosol (iBif452))

80. NTPP2 (iBif452)
   H2O_H2O (iBif452) + GTP_C10H16N5O14P3 (iBif452) => H+_ (iBif452) + GMP_C10H14N5O8P (iBif452) + Diphosphate_H4O7P2 (iBif452)  (cytosol (iBif452))

81. EAR160y (iBif452)
   trans-Hexadec-2-enoyl-[acyl-carrier protein]_C27H49N2O8PRS (iBif452) + H+_ (iBif452) + NADPH_C21H30N7O17P3 (iBif452) => NADP+_C21H28N7O17P3 (iBif452) + Palmitoyl-ACP (n-C16:0ACP)_C27H51N2O8PRS (iBif452)  (cytosol (iBif452))

82. 3OAR40 (iBif452)
   H+_ (iBif452) + NADPH_C21H30N7O17P3 (iBif452) + Acetoacetyl-ACP_C15H25N2O9PRS (iBif452) <=> NADP+_C21H28N7O17P3 (iBif452) + (3R)-3-Hydroxyacyl-[acyl-carrier protein]_C15H27N2O9PRS (iBif452)  (cytosol (iBif452))

83. 3HAD40 (iBif452)
   (3R)-3-Hydroxyacyl-[acyl-carrier protein]_C15H27N2O9PRS (iBif452) => H2O_H2O (iBif452) + But-2-enoyl-[acyl-carrier protein]_C15H25N2O8PRS (iBif452)  (cytosol (iBif452))

84. EAR40x (iBif452)
   H+_ (iBif452) + NADH_C21H29N7O14P2 (iBif452) + But-2-enoyl-[acyl-carrier protein]_C15H25N2O8PRS (iBif452) => NAD+_C21H27N7O14P2 (iBif452) + Butyryl-ACP (n-C4:0ACP)_C15H27N2O8PRS (iBif452)  (cytosol (iBif452))

85. 3OAS60 (iBif452)
   H+_ (iBif452) + Malonyl-[acyl-carrier protein]_C14H22N2O10PRS (iBif452) + Butyryl-ACP (n-C4:0ACP)_C15H27N2O8PRS (iBif452) => acyl carrier protein_C11H21N2O7PRS (iBif452) + 3-Oxohexanoyl-[acyl-carrier protein]_C17H29N2O9PRS (iBif452) + CO2_CO2 (iBif452)  (cytosol (iBif452))

86. 3OAR60 (iBif452)
   H+_ (iBif452) + NADPH_C21H30N7O17P3 (iBif452) + 3-Oxohexanoyl-[acyl-carrier protein]_C17H29N2O9PRS (iBif452) <=> NADP+_C21H28N7O17P3 (iBif452) + (R)-3-Hydroxyhexanoyl-[acyl-carrier protein]_C17H31N2O9PRS (iBif452)  (cytosol (iBif452))

87. 3HAD60 (iBif452)
   (R)-3-Hydroxyhexanoyl-[acyl-carrier protein]_C17H31N2O9PRS (iBif452) => H2O_H2O (iBif452) + trans-Hex-2-enoyl-[acyl-carrier protein]_C17H29N2O8PRS (iBif452)  (cytosol (iBif452))

88. NTPP1 (iBif452)
   H2O_H2O (iBif452) + dGTP_C10H16N5O13P3 (iBif452) => dGMP_C10H14N5O7P (iBif452) + H+_ (iBif452) + Diphosphate_H4O7P2 (iBif452)  (cytosol (iBif452))

89. KARA1 (iBif452)
   NADP+_C21H28N7O17P3 (iBif452) + (R)-2,3-Dihydroxy-3-methylbutanoate_C5H10O4 (iBif452) <=> (S)-2-Acetolactate_C5H8O4 (iBif452) + H+_ (iBif452) + NADPH_C21H30N7O17P3 (iBif452)  (cytosol (iBif452))

90. EAR161y (iBif452)
   H+_ (iBif452) + NADPH_C21H30N7O17P3 (iBif452) + trans-3-cis-9-palmitoleoyl-[acyl-carrier protein]_C27H47N2O8PRS (iBif452) => NADP+_C21H28N7O17P3 (iBif452) + cis-hexadec-9-enoyl-[acyl-carrier protein] (n-C16:1)_C27H49N2O8PRS (iBif452)  (cytosol (iBif452))

91. AGPAT161 (iBif452)
   1-hexadec-9-enoyl-sn-glycerol 3-phosphate_C19H35O7P1 (iBif452) + cis-hexadec-9-enoyl-[acyl-carrier protein] (n-C16:1)_C27H49N2O8PRS (iBif452) => acyl carrier protein_C11H21N2O7PRS (iBif452) + 1,2-dihexadec-9-enoyl-sn-glycerol 3-phosphate_C35H63O8P1 (iBif452)  (cytosol (iBif452))

92. DASYN161 (iBif452)
   H+_ (iBif452) + CTP_C9H16N3O14P3 (iBif452) + 1,2-dihexadec-9-enoyl-sn-glycerol 3-phosphate_C35H63O8P1 (iBif452) => Diphosphate_H4O7P2 (iBif452) + CDP-1,2-dihexadec-9-enoylglycerol_C44H75N3O15P2 (iBif452)  (cytosol (iBif452))

93. NTPP91 (iBif452)
   UTP_C9H15N2O15P3 (iBif452) + H2O_H2O (iBif452) <=> H+_ (iBif452) + Diphosphate_H4O7P2 (iBif452) + UMP_C9H13N2O9P (iBif452)  (cytosol (iBif452))

94. EAR161x (iBif452)
   H+_ (iBif452) + trans-3-cis-9-palmitoleoyl-[acyl-carrier protein]_C27H47N2O8PRS (iBif452) + NADH_C21H29N7O14P2 (iBif452) => NAD+_C21H27N7O14P2 (iBif452) + cis-hexadec-9-enoyl-[acyl-carrier protein] (n-C16:1)_C27H49N2O8PRS (iBif452)  (cytosol (iBif452))

95. 3OAS181 (iBif452)
   H+_ (iBif452) + cis-hexadec-9-enoyl-[acyl-carrier protein] (n-C16:1)_C27H49N2O8PRS (iBif452) + Malonyl-[acyl-carrier protein]_C14H22N2O10PRS (iBif452) => acyl carrier protein_C11H21N2O7PRS (iBif452) + CO2_CO2 (iBif452) + 3-oxo-cis-vacc-11-enoyl-[acyl-carrier protein]_C29H51N2O9PRS (iBif452)  (cytosol (iBif452))

96. HCO3E (iBif452)
   H+_ (iBif452) + Bicarbonate_CH2O3 (iBif452) <=> H2O_H2O (iBif452) + CO2_CO2 (iBif452)  (cytosol (iBif452))

97. PDH (iBif452)
   Pyruvate_C3H4O3 (iBif452) + NAD+_C21H27N7O14P2 (iBif452) + Coenzyme A_C21H36N7O16P3S (iBif452) <=> NADH_C21H29N7O14P2 (iBif452) + CO2_CO2 (iBif452) + Acetyl-CoA_C23H38N7O17P3S (iBif452)  (cytosol (iBif452))

98. IPPS (iBif452)
   3-Methyl-2-oxobutanoate_C5H8O3 (iBif452) + H2O_H2O (iBif452) + Acetyl-CoA_C23H38N7O17P3S (iBif452) => H+_ (iBif452) + Coenzyme A_C21H36N7O16P3S (iBif452) + 3-Carboxy-3-hydroxy-4-methylpentanoate_C7H12O5 (iBif452)  (cytosol (iBif452))

99. SERAT (iBif452)
   L-Serine_C3H7NO3 (iBif452) + Acetyl-CoA_C23H38N7O17P3S (iBif452) <=> Coenzyme A_C21H36N7O16P3S (iBif452) + O-Acetyl-L-serine_C5H9NO4 (iBif452)  (cytosol (iBif452))

100. CYSS (iBif452)
   Hydrogen sulfide_H2S (iBif452) + O-Acetyl-L-serine_C5H9NO4 (iBif452) => H+_ (iBif452) + Acetate_C2H4O2 (iBif452) + L-Cysteine_C3H7NO2S (iBif452)  (cytosol (iBif452))

101. RHEA 30934 (iBif452)
   O-Acetyl-L-homoserine_C6H11NO4 (iBif452) + L-Cysteine_C3H7NO2S (iBif452) => L-Cystathionine_C7H14N2O4S (iBif452) + H+_ (iBif452) + Acetate_C2H4O2 (iBif452)  (cytosol (iBif452))

102. RHEA 10115 (iBif452)
   L-Serine_C3H7NO3 (iBif452) + L-Homocysteine_C4H9NO2S (iBif452) <=> L-Cystathionine_C7H14N2O4S (iBif452) + H2O_H2O (iBif452)  (cytosol (iBif452))

103. FACOAE140 (iBif452)
   H2O_H2O (iBif452) + Tetradecanoyl-CoA (n-C14:0CoA)_C35H62N7O17P3S (iBif452) => H+_ (iBif452) + Coenzyme A_C21H36N7O16P3S (iBif452) + tetradecanoate (n-C14:0)_C14H28O2 (iBif452)  (cytosol (iBif452))

104. MALTATr (iBif452)
   Maltose_C12H22O11 (iBif452) + Acetyl-CoA_C23H38N7O17P3S (iBif452) <=> Coenzyme A_C21H36N7O16P3S (iBif452) + Acetyl-maltose_C14H24O12 (iBif452)  (cytosol (iBif452))

105. PFL (iBif452)
   Pyruvate_C3H4O3 (iBif452) + Coenzyme A_C21H36N7O16P3S (iBif452) => Formate_CH2O2 (iBif452) + Acetyl-CoA_C23H38N7O17P3S (iBif452)  (cytosol (iBif452))

106. ACGS (iBif452)
   L-Glutamate_C5H9NO4 (iBif452) + Acetyl-CoA_C23H38N7O17P3S (iBif452) => H+_ (iBif452) + Coenzyme A_C21H36N7O16P3S (iBif452) + N-Acetyl-L-Glutamate_C7H11NO5 (iBif452)  (cytosol (iBif452))

107. ACGK (iBif452)
   ATP_C10H16N5O13P3 (iBif452) + N-Acetyl-L-Glutamate_C7H11NO5 (iBif452) => N-Acetyl-L-glutamyl 5-phosphate_C7H12NO8P (iBif452) + ADP_C10H15N5O10P2 (iBif452)  (cytosol (iBif452))

108. AGPR (iBif452)
   NADP+_C21H28N7O17P3 (iBif452) + Phosphate_H3O4P (iBif452) + N-Acetyl-L-glutamate 5-semialdehyde_C7H11NO4 (iBif452) <=> H+_ (iBif452) + N-Acetyl-L-glutamyl 5-phosphate_C7H12NO8P (iBif452) + NADPH_C21H30N7O17P3 (iBif452)  (cytosol (iBif452))

109. DHDPRy (iBif452)
   H+_ (iBif452) + 2,3-Dihydrodipicolinate_C7H7NO4 (iBif452) + NADPH_C21H30N7O17P3 (iBif452) => NADP+_C21H28N7O17P3 (iBif452) + 2,3,4,5-Tetrahydrodipicolinate_C7H9NO4 (iBif452)  (cytosol (iBif452))

110. KARA2 (iBif452)
   H+_ (iBif452) + NADPH_C21H30N7O17P3 (iBif452) + (S)-2-Aceto-2-hydroxybutanoate_C6H10O4 (iBif452) <=> NADP+_C21H28N7O17P3 (iBif452) + (R)-2,3-Dihydroxy-3-methylpentanoate_C6H12O4 (iBif452)  (cytosol (iBif452))

111. DHAD2 (iBif452)
   (R)-2,3-Dihydroxy-3-methylpentanoate_C6H12O4 (iBif452) => H2O_H2O (iBif452) + (S)-3-Methyl-2-oxopentanoate_C6H10O3 (iBif452)  (cytosol (iBif452))

112. ILETA (iBif452)
   L-Isoleucine_C6H13NO2 (iBif452) + 2-Oxoglutarate_C5H6O5 (iBif452) <=> L-Glutamate_C5H9NO4 (iBif452) + (S)-3-Methyl-2-oxopentanoate_C6H10O3 (iBif452)  (cytosol (iBif452))

113. BAT2 4 (iBif452)
   L-Glutamate_C5H9NO4 (iBif452) + 2-oxo-4-methylthiobutanoate_C5H8O3S (iBif452) => 2-Oxoglutarate_C5H6O5 (iBif452) + L-Methionine_C5H11NO2S (iBif452)  (cytosol (iBif452))

114. ASPTA (iBif452)
   L-Aspartate_C4H7NO4 (iBif452) + 2-Oxoglutarate_C5H6O5 (iBif452) <=> Oxaloacetate_C4H4O5 (iBif452) + L-Glutamate_C5H9NO4 (iBif452)  (cytosol (iBif452))

115. DHFS1 (iBif452)
   Dihydropteroate_C14H14N6O3 (iBif452) + L-Glutamate_C5H9NO4 (iBif452) + ATP_C10H16N5O13P3 (iBif452) => H+_ (iBif452) + 7,8-Dihydrofolate_C19H21N7O6 (iBif452) + Phosphate_H3O4P (iBif452) + ADP_C10H15N5O10P2 (iBif452)  (cytosol (iBif452))

116. RHEA 17524 (iBif452)
   H2O_H2O (iBif452) + ATP_C10H16N5O13P3 (iBif452) + L-Glutamyl-tRNAGln_C20H28N6O13PR (iBif452) + L-Glutamine_C5H10N2O3 (iBif452) <=> 2 H+_ (iBif452) + L-Glutamate_C5H9NO4 (iBif452) + Gln-tRNAGln_C20H29N7O12PR (iBif452) + Phosphate_H3O4P (iBif452) + ADP_C10H15N5O10P2 (iBif452)  (cytosol (iBif452))

117. PPK2r (iBif452)
   ATP_C10H16N5O13P3 (iBif452) + Diphosphate_H4O7P2 (iBif452) <=> Inorganic triphosphate_O10P3 (iBif452) + ADP_C10H15N5O10P2 (iBif452)  (cytosol (iBif452))

118. PPA2 (iBif452)
   H2O_H2O (iBif452) + Inorganic triphosphate_O10P3 (iBif452) => H+_ (iBif452) + Diphosphate_H4O7P2 (iBif452) + Phosphate_H3O4P (iBif452)  (cytosol (iBif452))

119. 3OAS80 (iBif452)
   H+_ (iBif452) + Malonyl-[acyl-carrier protein]_C14H22N2O10PRS (iBif452) + Hexanoyl-ACP (n-C6:0ACP)_C17H31N2O8PRS (iBif452) => acyl carrier protein_C11H21N2O7PRS (iBif452) + CO2_CO2 (iBif452) + 3-Oxooctanoyl-[acyl-carrier protein]_C19H33N2O9PRS (iBif452)  (cytosol (iBif452))

120. 3OAR80 (iBif452)
   H+_ (iBif452) + NADPH_C21H30N7O17P3 (iBif452) + 3-Oxooctanoyl-[acyl-carrier protein]_C19H33N2O9PRS (iBif452) <=> NADP+_C21H28N7O17P3 (iBif452) + (R)-3-Hydroxyoctanoyl-[acyl-carrier protein]_C19H35N2O9PRS (iBif452)  (cytosol (iBif452))

121. 3HAD80 (iBif452)
   (R)-3-Hydroxyoctanoyl-[acyl-carrier protein]_C19H35N2O9PRS (iBif452) => H2O_H2O (iBif452) + trans-Oct-2-enoyl-[acyl-carrier protein]_C19H33N2O8PRS (iBif452)  (cytosol (iBif452))

122. FACOAE141 (iBif452)
   H2O_H2O (iBif452) + Tetradecenoyl-CoA (n-C14:1CoA)_C35H56N7O17P3S (iBif452) => H+_ (iBif452) + Coenzyme A_C21H36N7O16P3S (iBif452) + tetradecenoate (n-C14:1)_C14H25O2 (iBif452)  (cytosol (iBif452))

123. GLCATr (iBif452)
   D-Glucose_C6H12O6 (iBif452) + Acetyl-CoA_C23H38N7O17P3S (iBif452) <=> Coenzyme A_C21H36N7O16P3S (iBif452) + 6-Acetyl-D-glucose_C8H14O7 (iBif452)  (cytosol (iBif452))

124. OBTFL (iBif452)
   2-Oxobutanoate_C4H6O3 (iBif452) + Coenzyme A_C21H36N7O16P3S (iBif452) => Propanoyl-CoA_C24H36N7O17P3S (iBif452) + Formate_CH2O2 (iBif452)  (cytosol (iBif452))

125. GART (iBif452)
   Formate_CH2O2 (iBif452) + ATP_C10H16N5O13P3 (iBif452) + N1-(5-Phospho-D-ribosyl)glycinamide_C7H15N2O8P (iBif452) => N2-Formyl-N1-(5-phospho-D-ribosyl)glycinamide_C8H15N2O9P (iBif452) + H+_ (iBif452) + Phosphate_H3O4P (iBif452) + ADP_C10H15N5O10P2 (iBif452)  (cytosol (iBif452))

126. G6PDH2r (iBif452)
   NADP+_C21H28N7O17P3 (iBif452) + D-Glucose 6-phosphate_C6H13O9P (iBif452) <=> H+_ (iBif452) + NADPH_C21H30N7O17P3 (iBif452) + 6-phospho-D-glucono-1,5-lactone_C6H9O9P (iBif452)  (cytosol (iBif452))

127. PGL (iBif452)
   H2O_H2O (iBif452) + 6-phospho-D-glucono-1,5-lactone_C6H9O9P (iBif452) => H+_ (iBif452) + 6-Phospho-D-gluconate_C6H10O10P (iBif452)  (cytosol (iBif452))

128. GND (iBif452)
   NADP+_C21H28N7O17P3 (iBif452) + 6-Phospho-D-gluconate_C6H10O10P (iBif452) => D-Ribulose 5-phosphate_C5H11O8P (iBif452) + NADPH_C21H30N7O17P3 (iBif452) + CO2_CO2 (iBif452)  (cytosol (iBif452))

129. EAR140y (iBif452)
   H+_ (iBif452) + trans-Tetradec-2-enoyl-[acyl-carrier protein]_C25H45N2O8PRS (iBif452) + NADPH_C21H30N7O17P3 (iBif452) => Myristoyl-ACP (n-C14:0ACP)_C25H47N2O8PRS (iBif452) + NADP+_C21H28N7O17P3 (iBif452)  (cytosol (iBif452))

130. AGPAT140 (iBif452)
   Myristoyl-ACP (n-C14:0ACP)_C25H47N2O8PRS (iBif452) + 1-tetradecanoyl-sn-glycerol 3-phosphate_C17H33O7P1 (iBif452) => acyl carrier protein_C11H21N2O7PRS (iBif452) + 1,2-ditetradecanoyl-sn-glycerol 3-phosphate_C31H59O8P1 (iBif452)  (cytosol (iBif452))

131. DASYN140 (iBif452)
   H+_ (iBif452) + CTP_C9H16N3O14P3 (iBif452) + 1,2-ditetradecanoyl-sn-glycerol 3-phosphate_C31H59O8P1 (iBif452) => CDP-1,2-ditetradecanoylglycerol_C40H71N3O15P2 (iBif452) + Diphosphate_H4O7P2 (iBif452)  (cytosol (iBif452))

132. DNTPPA (iBif452)
   2-Amino-4-hydroxy-6-(erythro-1,2,3-trihydroxypropyl)dihydropteridine triphosphate_C9H16N5O13P3 (iBif452) <=> H+_ (iBif452) + Diphosphate_H4O7P2 (iBif452) + Dihydroneopterin monophosphate_C9H14N5O7P (iBif452)  (cytosol (iBif452))

133. DNMPPA (iBif452)
   H2O_H2O (iBif452) + Dihydroneopterin monophosphate_C9H14N5O7P (iBif452) => Phosphate_H3O4P (iBif452) + Dihydroneopterin_C9H13N5O4 (iBif452)  (cytosol (iBif452))

134. DHNPA2 (iBif452)
   Dihydroneopterin_C9H13N5O4 (iBif452) => 6-hydroxymethyl dihydropterin_C7H9N5O2 (iBif452) + Glycolaldehyde_C2H4O2 (iBif452)  (cytosol (iBif452))

135. HPPK2 (iBif452)
   ATP_C10H16N5O13P3 (iBif452) + 6-hydroxymethyl dihydropterin_C7H9N5O2 (iBif452) => AMP_C10H14N5O7P (iBif452) + H+_ (iBif452) + 6-hydroxymethyl-dihydropterin pyrophosphate_C7H8N5O8P2 (iBif452)  (cytosol (iBif452))

136. EAR140x (iBif452)
   H+_ (iBif452) + trans-Tetradec-2-enoyl-[acyl-carrier protein]_C25H45N2O8PRS (iBif452) + NADH_C21H29N7O14P2 (iBif452) => Myristoyl-ACP (n-C14:0ACP)_C25H47N2O8PRS (iBif452) + NAD+_C21H27N7O14P2 (iBif452)  (cytosol (iBif452))

137. 3OAS160 (iBif452)
   Myristoyl-ACP (n-C14:0ACP)_C25H47N2O8PRS (iBif452) + H+_ (iBif452) + Malonyl-[acyl-carrier protein]_C14H22N2O10PRS (iBif452) => acyl carrier protein_C11H21N2O7PRS (iBif452) + 3-Oxohexadecanoyl-[acyl-carrier protein]_C27H49N2O9PRS (iBif452) + CO2_CO2 (iBif452)  (cytosol (iBif452))

138. 3OAR160 (iBif452)
   H+_ (iBif452) + NADPH_C21H30N7O17P3 (iBif452) + 3-Oxohexadecanoyl-[acyl-carrier protein]_C27H49N2O9PRS (iBif452) <=> NADP+_C21H28N7O17P3 (iBif452) + R-3-hydroxypalmitoyl-[acyl-carrier protein]_C27H51N2O9PRS (iBif452)  (cytosol (iBif452))

139. 3HAD160 (iBif452)
   R-3-hydroxypalmitoyl-[acyl-carrier protein]_C27H51N2O9PRS (iBif452) => trans-Hexadec-2-enoyl-[acyl-carrier protein]_C27H49N2O8PRS (iBif452) + H2O_H2O (iBif452)  (cytosol (iBif452))

140. NAMNPP (iBif452)
   H2O_H2O (iBif452) + Nicotinate_C6H5NO2 (iBif452) + ATP_C10H16N5O13P3 (iBif452) + 5-Phospho-alpha-D-ribose 1-diphosphate_C5H13O14P3 (iBif452) => Nicotinate D-ribonucleotide_C11H14NO9P (iBif452) + Diphosphate_H4O7P2 (iBif452) + Phosphate_H3O4P (iBif452) + ADP_C10H15N5O10P2 (iBif452)  (cytosol (iBif452))

141. NNATr (iBif452)
   Nicotinate D-ribonucleotide_C11H14NO9P (iBif452) + H+_ (iBif452) + ATP_C10H16N5O13P3 (iBif452) <=> Diphosphate_H4O7P2 (iBif452) + Deamino-NAD+_C21H26N6O15P2 (iBif452)  (cytosol (iBif452))

142. RHEA 24387 (iBif452)
   H2O_H2O (iBif452) + ATP_C10H16N5O13P3 (iBif452) + Deamino-NAD+_C21H26N6O15P2 (iBif452) + L-Glutamine_C5H10N2O3 (iBif452) => AMP_C10H14N5O7P (iBif452) + H+_ (iBif452) + NAD+_C21H27N7O14P2 (iBif452) + L-Glutamate_C5H9NO4 (iBif452) + Diphosphate_H4O7P2 (iBif452)  (cytosol (iBif452))

143. DHORTS (iBif452)
   H2O_H2O (iBif452) + (S)-Dihydroorotate_C5H6N2O4 (iBif452) <=> H+_ (iBif452) + N-Carbamoyl-L-aspartate_C5H8N2O5 (iBif452)  (cytosol (iBif452))

144. GLGC (iBif452)
   H+_ (iBif452) + ATP_C10H16N5O13P3 (iBif452) + D-Glucose 1-phosphate_C6H13O9P (iBif452) => Diphosphate_H4O7P2 (iBif452) + ADPglucose_C16H23N5O15P2 (iBif452)  (cytosol (iBif452)) Closed in the default model.

145. GLCS1 (iBif452)
   ADPglucose_C16H23N5O15P2 (iBif452) => glycogen_C6H10O5 (iBif452) + H+_ (iBif452) + ADP_C10H15N5O10P2 (iBif452)  (cytosol (iBif452)) Closed in the default model.

146. GLBRAN2 (iBif452)
   glycogen_C6H10O5 (iBif452) => branching glycogen_C6H10O5 (iBif452)  (cytosol (iBif452)) Closed in the default model.

147. GLDBRAN2 (iBif452)
   branching glycogen_C6H10O5 (iBif452) => glycogen_C6H10O5 (iBif452)  (cytosol (iBif452))

148. GLCP (iBif452)
   glycogen_C6H10O5 (iBif452) + Phosphate_H3O4P (iBif452) <=> D-Glucose 1-phosphate_C6H13O9P (iBif452)  (cytosol (iBif452))

149. PGMT (iBif452)
   D-Glucose 1-phosphate_C6H13O9P (iBif452) <=> D-Glucose 6-phosphate_C6H13O9P (iBif452)  (cytosol (iBif452))

150. INO1 (iBif452)
   D-Glucose 6-phosphate_C6H13O9P (iBif452) => 1D-myo-inositol 3-phosphate_C6H11O9P (iBif452)  (cytosol (iBif452))

151. PGI (iBif452)
   D-Glucose 6-phosphate_C6H13O9P (iBif452) <=> D-Fructose 6-phosphate_C6H13O9P (iBif452)  (cytosol (iBif452))

152. GF6PTA (iBif452)
   L-Glutamine_C5H10N2O3 (iBif452) + D-Fructose 6-phosphate_C6H13O9P (iBif452) => L-Glutamate_C5H9NO4 (iBif452) + D-Glucosamine 6-phosphate_C6H14NO8P (iBif452)  (cytosol (iBif452))

153. PGAMT (iBif452)
   D-Glucosamine 1-phosphate_C6H14NO8P (iBif452) <=> D-Glucosamine 6-phosphate_C6H14NO8P (iBif452)  (cytosol (iBif452))

154. GLNS (iBif452)
   L-Glutamate_C5H9NO4 (iBif452) + Ammonium_H3N (iBif452) + ATP_C10H16N5O13P3 (iBif452) => H+_ (iBif452) + L-Glutamine_C5H10N2O3 (iBif452) + Phosphate_H3O4P (iBif452) + ADP_C10H15N5O10P2 (iBif452)  (cytosol (iBif452))

155. ANS (iBif452)
   chorismate_C10H10O6 (iBif452) + L-Glutamine_C5H10N2O3 (iBif452) => Anthranilate_C7H6NO2 (iBif452) + H+_ (iBif452) + Pyruvate_C3H4O3 (iBif452) + L-Glutamate_C5H9NO4 (iBif452)  (cytosol (iBif452))